Unassigned in Yersinia enterocolitica NFO
Subsystem of AGORA2 Yersinia enterocolitica NFO, a genome-scale metabolic model of Yersinia enterocolitica NFO, version 2.01. It holds 5 reactions and 7 genes.

reaction | equation | compartment | EC | gene rule | PMID
Propanoate:CoA ligase (AMP-forming) irreversible | ATP + H+ + Propionate → Propinol adenylate + Diphosphate | cytosol | - | NFO_RS12720 or WP_019080789.1 | -
Propinol Adenylate:Coa Ligase (AMP-Forming) Ec:6.2.1.17 Ec:6.2.1.1 | Propinol adenylate + CoA ⇌ AMP + H+ + Propanoyl-CoA | cytosol | 6.2.1.17 | NFO_RS12720 or WP_019080789.1 | -
ATP:(R)-Glycerate 3-Phosphotransferase Ec:2.7.1.31 | ATP + D-glycerate → 3-Phospho-D-glycerate + ADP + H+ | cytosol | 2.7.1.31 | (WP_019080732.1 or NFO_RS12410) or (NFO_RS02985 or WP_019079337.1) | -
Isocitrate:NADP+ Oxidoreductase (Decarboxylating) Ec:1.1.1.42 | Isocitrate + NADP+ ⇌ oxalatosuccinate(3-) + H+ + NADPH | cytosol | 1.1.1.42 | NFO_RS05695 | -
Oxalosuccinate:NADP+ Oxidoreductase (Decarboxylating) Ec:1.1.1.42 | oxalatosuccinate(3-) + H+ → 2-Oxoglutarate + CO2 | cytosol | 1.1.1.42 | NFO_RS05695 | -